Alanine, aspartate and glutamate metabolism in Liquorilactobacillus satsumensis DSM 16230 = JCM 12392
Subsystem of Lactobacillus satsumensis DSM 16230 = JCM 12392 (Tjmoutinho/Lactobacillus), a genome-scale metabolic model of Liquorilactobacillus satsumensis DSM 16230 = JCM 12392. It holds 13 reactions and 19 genes.
The model file names no subsystems; reactions are grouped by the subsystem or pathway that their identifiers have in BiGG, VMH, KEGG or MetaCyc, so a group may be only a fragment of its pathway.

1. Succinate-semialdehyde:NADP+ oxidoreductase (rxn00509_c), EC 1.2.1.16, 1.2.1.79
   H2O + NADP + 4-Oxobutanoate → NADPH + Succinate + 2 H+  (cytosol)
   Genes: 1423801_._4_._peg_._1602 or 1423801_._4_._peg_._1819 or 1423801_._4_._peg_._836

2. N-Acetyl-L-aspartate amidohydrolase (rxn00345_c), EC 3.5.1.15
   H2O + N-Acetyl-L-aspartate ⇌ Acetate + L-Aspartate  (cytosol)
   Genes: 1423801_._4_._peg_._1428

3. L-Aspartic acid:oxygen oxidoreductase (deaminating) (rxn00262_c), EC 1.4.3.16, 1.4.3.2
   H2O + O2 + L-Aspartate → NH3 + H2O2 + Oxaloacetate  (cytosol)
   Genes: 1423801_._4_._peg_._703

4. L-Aspartate:2-oxoglutarate aminotransferase (rxn00260_c), EC 2.6.1.1
   2-Oxoglutarate + L-Aspartate ⇌ L-Glutamate + Oxaloacetate  (cytosol)
   Genes: 1423801_._4_._peg_._1681 or 1423801_._4_._peg_._1817 or 1423801_._4_._peg_._1855 or 1423801_._4_._peg_._2197 or 1423801_._4_._peg_._989

5. L-Glutamate:ammonia ligase (ADP-forming) (rxn00187_c), EC 6.3.1.2
   ATP + NH3 + L-Glutamate → ADP + Phosphate + L-Glutamine + H+  (cytosol)
   Genes: 1423801_._4_._peg_._2471

6. L-aspartate:L-glutamine amido-ligase (AMP-forming) (rxn00416_c), EC 6.3.5.4
   H2O + ATP + L-Aspartate + L-Glutamine → PPi + AMP + L-Glutamate + 2 H+ + L-Asparagine  (cytosol)
   Genes: 1423801_._4_._peg_._2505

7. L-Glutamate:NADP+ oxidoreductase (transaminating) (rxn00085_c), EC 1.4.1.13
   NADP + 2 L-Glutamate ⇌ NADPH + 2-Oxoglutarate + L-Glutamine + H+  (cytosol)
   Genes: 1423801_._4_._peg_._1429 and 1423801_._4_._peg_._1430

8. L-Asparagine amidohydrolase (rxn00342_c), EC 3.5.1.1, 3.5.1.38
   H2O + L-Asparagine → NH3 + L-Aspartate  (cytosol)
   Genes: 1423801_._4_._peg_._1808

9. L-Citrulline:L-aspartate ligase (AMP-forming) (rxn01434_c), EC 6.3.4.5
   ATP + L-Aspartate + Citrulline ⇌ PPi + AMP + 2 H+ + L-Argininosuccinate  (cytosol)
   Genes: 1423801_._4_._peg_._2367

10. 2-(Nomega-L-arginino)succinate arginine-lyase (fumarate-forming) (rxn00802_c), EC 4.3.2.1
   L-Argininosuccinate ⇌ L-Arginine + Fumarate  (cytosol)
   Genes: 1423801_._4_._peg_._2368

11. L-Aspartate ammonia-lyase (rxn00347_c), EC 3.5.1.38, 4.3.1.1
   L-Aspartate ⇌ NH3 + Fumarate  (cytosol)
   Genes: 1423801_._4_._peg_._1778

12. Succinate-semialdehyde:NAD+ oxidoreductase (rxn00508_c), EC 1.2.1.16, 1.2.1.24
   H2O + NAD + 4-Oxobutanoate → NADH + Succinate + 2 H+  (cytosol)
   Genes: 1423801_._4_._peg_._1602 or 1423801_._4_._peg_._1819 or 1423801_._4_._peg_._836

13. Carbon-dioxide:ammonia ligase (ADP-forming,carbamate-phosphorylating) (rxn00113_c), EC 6.3.4.16, 6.3.4.16-
   H2O + 2 ATP + CO2 + NH3 ⇌ 2 ADP + Phosphate + 3 H+ + Carbamoylphosphate  (cytosol)
   Genes: 1423801_._4_._peg_._2342